Nicotinate and nicotinamide metabolism in an organism or community that the file does not name
Subsystem of SRR9275468.asm1 (Gibbons-Lab/2021_microbiome_course_data), a genome-scale metabolic model of an organism or community that the file does not name. It holds 3 reactions and 2 genes.
The model file names no subsystems; reactions are grouped by the subsystem or pathway that their identifiers have in BiGG, VMH, KEGG or MetaCyc, so a group may be only a fragment of its pathway.

1. L-aspartate oxidase, EC 1.4.1.21
   L-Aspartate + NAD+ → 2 H+ + Iminoaspartate + NADH  (cytosol)
   Genes: k79_337_2

2. L-aspartate oxidase, EC 1.4.1.21
   L-Aspartate + NADP+ → 2 H+ + Iminoaspartate + NADPH  (cytosol)
   Genes: k79_337_2

3. NAPRTase (rev), EC 2.4.2.11
   H+ + Nicotinate + 5-Phospho-alpha-D-ribose 1-diphosphate ⇌ Nicotinate D-ribonucleotide + Diphosphate  (cytosol)
   Genes: k79_71_10

Genes: k79_337_2, k79_71_10